A KEGG organism pathway
Organism: Lactobacillus acidophilus FSI4 (Prokaryotes > Bacteria > Bacilli > Lactobacillus)
Genes are placed on KEGG's reference pathway by orthology. The organism may not use every step.

[Reactions]
3-Ketoglutaryl-[acp] methyl ester => 3-Hydroxyglutaryl-[acp] methyl ester. 3-Ketoglutaryl-[acp] methyl ester + NADPH + H+ <=> 3-Hydroxyglutaryl-[acp] methyl ester + NADP+ (R10116, EC 1.1.1.100). Catalysed by 3-oxoacyl-[acyl-carrier protein] reductase: fabG (SD55_0686).
3-Ketopimeloyl-[acp] methyl ester => 3-Hydroxypimeloyl-[acp] methyl ester. 3-Ketopimeloyl-[acp] methyl ester + NADPH + H+ <=> 3-Hydroxypimeloyl-[acp] methyl ester + NADP+ (R10120, EC 1.1.1.100). Catalysed by 3-oxoacyl-[acyl-carrier protein] reductase: fabG.

Name of this pathway: Biotin metabolism - Lactobacillus acidophilus FSI4
KEGG pathway laf00780
Class: Metabolism > Metabolism of cofactors and vitamins
